B3M02 (sirno/niche_expansion_data): Pentose phosphate pathway
Organism: an organism or community that the file does not name
8 reactions and 11 genes.
The model file names no subsystems; reactions are grouped by the subsystem or pathway that their identifiers have in BiGG, VMH, KEGG or MetaCyc, so a group may be only a fragment of its pathway.

1. 2-dehydro-3-deoxy-phosphogluconate aldolase, EC 4.1.2.55
   2-Dehydro-3-deoxy-D-gluconate 6-phosphate => Glyceraldehyde 3-phosphate + Pyruvate  (cytosol)
   Genes: SEED_fig_6666666_336701_peg_2401

2. Transaldolase, EC 2.2.1.2
   Glyceraldehyde 3-phosphate + Sedoheptulose 7-phosphate <=> D-Erythrose 4-phosphate + D-Fructose 6-phosphate  (cytosol)
   Genes: SEED_fig_6666666_336701_peg_1762 or SEED_fig_6666666_336701_peg_2208 or SEED_fig_6666666_336701_peg_515

3. Sedoheptulose 1,7-bisphosphate D-glyceraldehyde-3-phosphate-lyase, EC 4.1.2.13
   Sedoheptulose 1,7-bisphosphate <=> Dihydroxyacetone phosphate + D-Erythrose 4-phosphate  (cytosol)
   Genes: SEED_fig_6666666_336701_peg_1382 or SEED_fig_6666666_336701_peg_2166 or SEED_fig_6666666_336701_peg_2167

4. Transketolase, EC 2.2.1.1
   D-Erythrose 4-phosphate + D-Xylulose 5-phosphate <=> D-Fructose 6-phosphate + Glyceraldehyde 3-phosphate  (cytosol)
   Genes: SEED_fig_6666666_336701_peg_1763

5. Transketolase, EC 2.2.1.1
   Alpha-D-Ribose 5-phosphate + D-Xylulose 5-phosphate <=> Glyceraldehyde 3-phosphate + Sedoheptulose 7-phosphate  (cytosol)
   Genes: SEED_fig_6666666_336701_peg_1763

6. Phosphofructokinase (s7p), EC 2.7.1.11
   ATP + Sedoheptulose 7-phosphate => ADP + H+ + Sedoheptulose 1,7-bisphosphate  (cytosol)
   Genes: SEED_fig_6666666_336701_peg_2312

7. Ribose-5-phosphate isomerase, EC 5.3.1.6
   Alpha-D-Ribose 5-phosphate <=> D-Ribulose 5-phosphate  (cytosol)
   Genes: SEED_fig_6666666_336701_peg_584

8. Ribulose 5-phosphate 3-epimerase, EC 5.1.3.1
   D-Ribulose 5-phosphate <=> D-Xylulose 5-phosphate  (cytosol)
   Genes: SEED_fig_6666666_336701_peg_1553